L-ascorbate degradation V in an organism or community that the file does not name
Subsystem of test (mcpalumbo/fasttarget), a genome-scale metabolic model of an organism or community that the file does not name. It holds 3 reactions.
The model file names no subsystems; reactions are grouped by the subsystem or pathway that their identifiers have in BiGG, VMH, KEGG or MetaCyc, so a group may be only a fragment of its pathway.

- dehydroascorbate (bicyclic form) → 2,3-didehydro-L-gulonate + H+ in the CCO-CYTOSOL. dehydroascorbate hydrolase, no gene assigned.
- dehydroascorbate + H2O + H+ → dehydroascorbate (bicyclic form) in the CCO-CYTOSOL. RXN-12862, no gene assigned.
- 2 L-ascorbate + hydrogen peroxide → L-ascorbate + dehydroascorbate + 2 H2O in the CCO-CYTOSOL. L-Ascorbate:hydrogen-peroxide oxidoreductase (EC 1.11.1.11), no gene assigned.